469618.10 (emmamglass/PATHGENN): Reactions with no subsystem
Organism: Fusobacterium varium ATCC 27725
85 reactions and 108 genes.
Identifiers like fva:FV113G1_28320 are KEGG genes, often of other species, which seem to stand in for this genome's matching genes.

reaction | equation | compartment | EC | gene rule | PMID
rxn03094_c: Glycodeoxycholate amidohydrolase | Glycodeoxycholate + H2O ⇌ Deoxycholate + Glycine | cytosol | 3.5.1.24 | fva:FV113G1_28320 | -
protein_rxn: Protein biosynthesis | 0.5 L-Alanine + 0.25 L-Arginine + 0.5 L-Asparagine + 0.5 L-Aspartate + 0.05 L-Cysteine + 0.25 L-Glutamine + 0.5 L-Glutamate + 0.5 Glycine + 0.05 L-Histidine + 0.5 L-Isoleucine + 0.5 L-Leucine + 0.5 L-Lysine + 0.25 L-Methionine + 0.5 L-Phenylalanine + 0.25 L-Proline + 0.5 L-Serine + 0.5 L-Threonine + 0.05 L-Tryptophan + 0.25 L-Tyrosine + 0.5 L-Valine + H2O + 20 ATP → Protein biosynthesis + 20 ADP + 20 Phosphate | cytosol | - | - | -
biomass_GmNeg: Biomass Reaction | 0.4 Protein biosynthesis + 0.15 RNA transcription + 0.05 DNA replication + 0.05 Lipid + 0.2 Cofactor Pool + 20 H2O + 20 ATP → Biomass + 20 ADP + 20 Phosphate | cytosol | - | - | -
rxn03095_c: Taurodeoxycholate amidohydrolase | Taurodeoxycholate + H2O ⇌ Taurine + Deoxycholate | cytosol | 3.5.1.24 | fva:FV113G1_28320 | -
rxn00265_c: Citrate Oxaloacetate-Lyase (Forming Acetate From The Pro-S Carboxymethyl Group Of Citrate) | Citrate ⇌ Oxaloacetate + Acetate | cytosol | 4.1.3.6 | ful:C4N20_01135 or ful:C4N20_08405 or ful:C4N20_01140 or ful:C4N20_08395 or ful:C4N20_08400 or fva:FV113G1_25130 | -
rxn06694_c: Acetate:citrate-(pro-3S)-lyase(thiol-form) ligase (AMP-forming) | Citrate (pro-3S)-lyase (thiol form) + ATP + Acetate ⇌ Citrate (pro-3S)-lyase (acetyl form) + PPi + AMP + H+ | cytosol | 6.2.1.22 | fva:FV113G1_07080 | -
rxn16520_c: UDP-N-acetyl-D-glucosamine:protein-O-beta-N-acetyl-D-glucosaminyl transferase | [Protein]-L-serine + UDP-N-acetylglucosamine ⇌ [Protein]-3-O-(N-acetyl-D-glucosaminyl)-L-serine + UDP | cytosol | 2.4.1.255 | bfz:BAU07_15440 or aba:Acid345_4728 | -
rxn32605_c: dTDPglucose 4-epimerase | dTDPglucose ⇌ dTDP-galactose | cytosol | 5.1.3.2 | ful:C4N20_09360 or caby:Cabys_1533 or hcv:FTV88_1153 or slg:SLGD_00336 or fva:FV113G1_09230 or cdy:F3K33_13220 | -
rxn31408_c: Hydrogen Sulfide Nadp Oxidoreductase | 3 H2O + NADP + H2S ⇌ NADPH + 5 H+ + Sulfite | cytosol | - | fva:FV113G1_10960 or dpg:DESPIGER_1696 or ful:C4N20_11600 or ful:C4N20_11605 or salq:SYNTR_0268 | -
rxn31312_c: 2-oxoglutarate synthase | CO2 + H+ + Succinyl-CoA + Reducedferredoxin ⇌ CoA + 2-Oxoglutarate + Oxidizedferredoxin | cytosol | 1.2.7.3 | fva:FV113G1_27570 or fva:FV113G1_27590 or fva:FV113G1_27600 or fva:FV113G1_27580 | -
rxn35454_c: (FeFe)-hydrogenase | 2 H+ + 2 Reducedferredoxin ⇌ 2 Oxidizedferredoxin + H2 | cytosol | 1.12.7.2, 1.12.99.- | fva:FV113G1_17810 or dwd:DSCW_39420 or rpx:Rpdx1_0128 | -
rxn35488_c: Hydrogen-sulfide:ferredoxin oxidoreductase | 7 H+ + Selenite + 6 Reducedferredoxin ⇌ 3 H2O + Selenide + 6 Oxidizedferredoxin | cytosol | 1.8.7.1 | fva:FV113G1_01810 | -
rxn31424_c: Geranylgeranyl Reductase | Geranylgeranyl diphosphate + NADPH + 5 H+ ⇌ NADP + Phytyl diphosphate | cytosol | - | fva:FV113G1_19790 | -
rxn16623_c: 4-amino-4-deoxy-alpha-L-arabinopyranosyl ditrans,octacis-undecaprenyl phosphate:KDO2-lipid A 4-amino-4-deoxy-alpha-L-arabinopyranosyltransferase | kdo2-lipid a + Undecaprenyl phosphate alpha-L-Ara4N ⇌ alpha-Kdo-(2->4)-alpha-Kdo-(2->6)-[4-P-L-Ara4N]-lipid A + (2Z,6Z,10Z,14Z,18Z,22Z,26Z,30Z,34E,38E)-3,7,11,15,19,23,27,31,35,39,43-undecamethyltetratetraconta-2,6,10,14,18,22,26,30,34,38,42-undecaen-1-yl phosphate | cytosol | 2.4.2.43 | kdi:Krodi_1532 or dsa:Desal_2867 or alm:AO498_13515 | -
rxn22826_c: Undecaprenyl Phosphate-Alpha-L-Ara4N Transferase | Lipid IV(A) + Undecaprenyl phosphate alpha-L-Ara4N ⇌ Lipid IIA + (2Z,6Z,10Z,14Z,18Z,22Z,26Z,30Z,34E,38E)-3,7,11,15,19,23,27,31,35,39,43-undecamethyltetratetraconta-2,6,10,14,18,22,26,30,34,38,42-undecaen-1-yl phosphate | cytosol | 2.4.2.43 | kdi:Krodi_1532 or dsa:Desal_2867 or alm:AO498_13515 | -
rxn22827_c: Undecaprenyl Phosphate-Alpha-L-Ara4N Transferase | kdo2-lipid iva + Undecaprenyl phosphate alpha-L-Ara4N ⇌ 4'-alpha-L-Ara4N-alpha-KDO-(2->4)-alpha-KDO-(2->6)-lipid IVA + (2Z,6Z,10Z,14Z,18Z,22Z,26Z,30Z,34E,38E)-3,7,11,15,19,23,27,31,35,39,43-undecamethyltetratetraconta-2,6,10,14,18,22,26,30,34,38,42-undecaen-1-yl phosphate | cytosol | 2.4.2.43 | kdi:Krodi_1532 or dsa:Desal_2867 or alm:AO498_13515 | -
rxn16485_c: UDP-glucose:ditrans,octacis-undecaprenyl-phosphate glucose phosphotransferase | (2Z,6Z,10Z,14Z,18Z,22Z,26Z,30Z,34E,38E)-3,7,11,15,19,23,27,31,35,39,43-undecamethyltetratetraconta-2,6,10,14,18,22,26,30,34,38,42-undecaen-1-yl phosphate + UDP-glucose ⇌ alpha-D-Glucopyranosyl-diphospho-ditrans,octacis-undecaprenol + UMP | cytosol | 2.7.8.31 | pbor:BSF38_00473 or psu:Psesu_2996 or bfs:BF9343_2695 | -
rxn06522_c: Monocarboxylic acid amide amidohydrolase | Monocarboxylic acid amide + H2O ⇌ NH3 + Carboxylic acid | cytosol | 3.5.1.4 | lagg:B0E33_10030 or ful:C4N20_07140 | -
rxn14132_c: [enzyme]-S-sulfanylcysteine:tRNA-uridine sulfurtransferase(ATP-hydrolysing) | tRNA uridine + C15812 + ATP ⇌ tRNA containing s2U + C15811 + PPi + AMP | cytosol | 2.8.1.4 | ful:C4N20_15515 or fva:FV113G1_05040 or rxy:Rxyl_1354 or fva:FV113G1_24160 | -
rxn04051_c: precorrin-6Y C5,15-methyltransferase (decarboxylating) | 2 S-Adenosyl-L-methionine + Cobalt-precorrin 6B ⇌ Cobalt-precorrin 8 + CO2 + 2 S-Adenosyl-homocysteine + H+ | cytosol | 2.1.1.132 | ful:C4N20_15065 or fva:FV113G1_14510 | -
rxn02875_c: N-Acetylmuramoyl-Ala amidohydrolase | N-Acetylmuramoyl-Ala + H2O ⇌ N-Acetyl-D-muramoate + L-Alanine | cytosol | 3.5.1.28 | fva:FV113G1_33350 or ppe:PEPE_0453 or jeh:EJN90_06415 or kos:KORDIASMS9_02672 or fnu:FN0164 | -
rxn26310_c: Pled | 2 GTP ⇌ cdiGMP + 2 PPi + 2 H+ | cytosol | 2.7.7.65 | kst:KSMBR1_1896 or des:DSOUD_1479 or rbe:RBE_0973 or nap:C3L23_00405 or tpd:Teth39_1377 or mpy:Mpsy_1340 or twi:Thewi_2388 or hax:BALOs_2501 or mbu:Mbur_1899 or pcm:AY601_2202 or wsu:WS0414 or gpi:GPICK_07395 or gtl:EP073_00665 | -
rxn26073_c: Phosphodiesterase (Misleading) | H2O + cdiGMP ⇌ 5'-Phosphoguanylyl(3'->5')guanosine + H+ | cytosol | 3.1.4.52 | ksc:CD178_02739 or keu:S101446_02025 | -
rxn31792_c: (S)-2-Aceto-2-hydroxybutanoate pyruvate-lyase (carboxylating) | 2-Oxobutyrate + 2-Hydroxyethyl-ThPP ⇌ 2-Aceto-2-hydroxybutanoate + TPP | cytosol | 2.2.1.6 | bfg:BF638R_2594 or rub:GBA63_11955 | -
rxn34626_c: (S)-2-Acetolactate pyruvate-lyase (carboxylating) | 2-Hydroxyethyl-ThPP + Pyruvate ⇌ (2S)-2-hydroxy-2-methyl-3-oxobutanoate + TPP | cytosol | 2.2.1.6 | bfg:BF638R_2594 or rub:GBA63_11955 | -
rxn33391_c: 2-Acetolactate pyruvate-lyase (carboxylating) | Pyruvate + 2-Hydroxyethyl-ThPP ⇌ TPP + ALCTT | cytosol | 2.2.1.6 | bfg:BF638R_2594 or rub:GBA63_11955 | -
rxn16221_c: CTP:tRNA cytidylyltransferase | tRNA with a 3' cytidine + CTP ⇌ tRNA with a 3' CC + PPi + H+ | cytosol | 2.7.7.72 | jda:BW727_100661 or fva:FV113G1_20550 | -
rxn16223_c: ATP:tRNA adenylyltransferase | tRNA with a 3' CC + ATP ⇌ tRNA with a 3' CCA end + PPi + H+ | cytosol | 2.7.7.72 | jda:BW727_100661 or fva:FV113G1_20550 | -
rxn15875_c: acetyl-CoA:phosphinothricin N-acetyltransferase | L-2-Amino-4-(hydroxymethylphosphinyl)butanoate + Acetyl-CoA ⇌ N-Acetylphinothricin + CoA + H+ | cytosol | 2.3.1.183 | vcy:IX92_06020 | -
rxn34789_c: glutathione-disulfide reductase | NADH + H+ + Oxidized glutathione ⇌ NAD + 2 GSH | cytosol | 1.8.1.7 | llm:llmg_2331 | -
rxn15882_c: ATP:N-acetyl-D-glucosamine 1-phosphotransferase | ATP + N-Acetyl-beta-D-glucosamine ⇌ 2-acetamido-2-deoxy-1-O-phosphonato-alpha-D-glucopyranose + ADP + H+ | cytosol | 2.7.1.162 | mbas:ALGA_0544 or rva:Rvan_3095 | -
rxn30541_c: 3-Methyl-2-Oxobutanoate:Lipoamide Oxidoreductase(Decarboxylating And Acceptor-2-Methylpropanoylating) | 3-Methyl-2-oxobutanoate + Lipoamide + H+ → S-(2-Methylpropionyl)-dihydrolipoamide + CO2 | cytosol | 1.2.4.4 | sta:STHERM_c19760 | -
rxn31250_c: 2-oxoisovalerate dehydrogenase, putative / 3-methyl-2-oxobutanoate dehydrogenase, putative / branched-chain alpha-keto acid dehydrogenase E1 alpha subunit, putative | 2-Oxo-3-methylvalerate + H+ + Lipoamide ⇌ S-(2-Methylbutanoyl)-dihydrolipoamide + CO2 | cytosol | 1.2.4.4 | sta:STHERM_c19760 | -
rxn31394_c: Udp Glucose Nad 6 Oxidoreductase | H2O + NAD + UDP-glucose → NADH + 4 H+ + UDPglucuronate | cytosol | - | fva:FV113G1_10720 | -
rxn07241_c: Alpha-D-Glucuronate:N-Acetyl-Beta-D-Galactosaminyl-(1->4)-Beta-D-Glucuronosyl-Proteoglycan 3-Beta-Glucuronosyltransferase | N-Acetyl-beta-D-galactosaminyl-(1->4)-beta-D- glucuronosylproteoglycan + UDPglucuronate ⇌ beta-D-Glucuronosyl-(1->3)-N-acetyl-beta-D-galactosaminyl-(1->4)- beta-D-glucuronosylproteoglycan + UDP | cytosol | 2.4.1.226 | this:HZT40_01845 or fbl:Fbal_0446 | -
rxn03264_c: Atp:L-Selenomethione S-Adenosyltransferase | H2O + ATP + Selenomethionine ⇌ Se-Adenosylselenomethionine + Phosphate + PPi + H+ | cytosol | 2.5.1.6 | fva:FV113G1_25120 | -
rxn32810_c: 3'(2'),5'-BISPHOSPHATE-NUCLEOTIDASE-RXN | H2O + Adenosine 3-5-bisphosphate → Phosphate + AMP | cytosol | 3.1.3.7 | fva:FV113G1_05130 or fva:FV113G1_14180 or dat:HRM2_10850 or cno:NT01CX_1661 | -
rxn03372_c: ATP:adenylylsulfate 3'-phosphotransferase | Adenylylselenate + ATP ⇌ 3'-Phosphoadenylylselenate + ADP + H+ | cytosol | 2.7.1.25 | aoz:HUE56_19560 or rpe:RPE_1761 or min:Minf_1880 or cck:Ccar_10415 or chel:AL346_24295 or pmob:HG718_01310 | -
rxn06817_c: (5-L-Glutamyl)-Peptide:Se-Methylselenocysteine 5-Glutamyltransferase | Se-Methylselenocysteine + (5-L-Glutamyl)-peptide ⇌ 5-L-Glutamyl-Se-methylselenocysteine + Peptide | cytosol | 2.3.2.2 | ful:C4N20_09780 or ful:C4N20_10035 or fva:FV113G1_27300 | -
rxn31675_c: gamma-glutamyltranspeptidase family protein | Leukotriene C4 + H2O ⇌ LTD4 + 2-Aminoglutaric acid | cytosol | 2.3.2.2 | ful:C4N20_09780 or ful:C4N20_10035 or fva:FV113G1_27300 | -
rxn31443_c: Gamma Glutamyl Beta Aminopropiononitrile Amidohydrolase | 2-Aminoglutaric acid + H+ + L-3-Cyanoalanine → gamma-Glutamyl-3-aminopropiononitrile + H2O + CO2 | cytosol | - | ful:C4N20_09780 or ful:C4N20_10035 or fva:FV113G1_27300 | -
rxn32425_c: Cyanoglycoside glucohydrolase | Cyanoglycoside + H2O ⇌ Cyanohydrin + D-Glucose | cytosol | 3.2.1.21 | now:GBF35_11770 | -
rxn01684_c: Purine-Nucleoside:Phosphate Ribosyltransferase | Purine + Ribose 1-phosphate → Nebularine + Phosphate | cytosol | 2.4.2.1 | fva:FV113G1_32880 | -
rxn33884_c: Cytochrome C Oxidase | O2 + 4 H+ + 4 Cytochrome c2+ ⇌ 2 H2O + 4 Cytochrome c3+ | cytosol | 1.7.2.1, 1.9.3.1 | hhy:Halhy_4875 | -
rxn11663_c: 4-(phosphonooxy)threonine:NAD oxidoreductase | NAD + 4-(Phosphonooxy)-threonine → NADH + CO2 + 3-Amino-2-oxopropyl phosphate | cytosol | 1.1.1.262 | rhk:Kim5_PC00514 | -
rxn31437_c: Nicotinate Nucleotide Pyrophosphate Phosphoribosyltransferase Carboxylating | H+ + 5 PRPP + 3 Quinolinate → 13 CO + 6 PPi + 3 Nicotinate ribonucleotide | cytosol | - | ful:C4N20_03255 | -
rxn06741_c: Udp-N-Acetyl-D-Galactosamine:D-Glucuronyl-N-Acetyl-1,3-Beta-D-Galactosaminylproteoglycan Beta-1,4-N-Acetylgalactosaminyltransferase | D-Glucuronyl-N-acetyl-1,3-beta-D-galactosaminylproteoglycan + UDP-N-acetyl-D-galactosamine ⇌ N-Acetyl-beta-D-galactosaminyl-1,4-beta-D-glucuronyl-N-acetyl-1,3- beta-D-galactosaminylproteoglycan + UDP | cytosol | 2.4.1.175 | this:HZT40_01845 or fbl:Fbal_0446 | -
rxn06485_c: tRNA-guanine:queuine tRNA-ribosyltransferase | Base Q + tRNA guanine ⇌ tRNA queuine + Guanine | cytosol | 2.4.2.29 | psf:PSE_3210 or ful:C4N20_16300 | -
rxn15724_c: R08125 | Fructoselysine 6-phosphate + H2O ⇌ D-Lysine + beta-D-Glucose 6-phosphate | cytosol | 3.5.-.- | csh:Closa_3647 | -
rxn15078_c: 6-Phospho-Beta-D-Glucosyl-(1->4)-D-Glucose 6-Phosphoglucohydrolase | cellobiose 6-phoshate + H2O ⇌ beta-D-Glucose + beta-D-Glucose 6-phosphate | cytosol | 3.2.1.86 | fva:FV113G1_31180 | -
rxn06429_c: NADH:(quinone-acceptor) oxidoreductase | Vitamin K + NADH + H+ ⇌ Reduced Vitamin K + NAD | cytosol | 1.6.5.2 | dat:HRM2_16600 or fva:FV113G1_01850 | -
rxn15833_c: 2-dehydro-L-idonate:NADP+ 5-oxidoreductase | 2-Dehydro-D-galactonate + NADP ⇌ 2,5-diketo-D-gluconate + NADPH + H+ | cytosol | 1.1.1.274 | sls:SLINC_6971 | -
rxn02030_c: Acetaldehyde oxime hydro-lyase | Aldoxime ⇌ H2O + R-CN | cytosol | 4.99.1.5 | noh:G5V57_16060 | -
rxn32907_c: O-Succinylhomoserine (Thiol)-Lyase | L-Cysteine + O-Succinyl-L-homoserine → Cystathionine + Succinate + H+ | cytosol | 2.5.1.48 | fnu:FN1745 | -
rxn33497_c: Fructokinase | ATP + D-Fructose ⇌ ADP + H+ + D-fructose-6-phosphate | cytosol | 2.7.1.1, 2.7.1.4 | fva:FV113G1_03150 | -
dna_rxn: DNA replication | dATP + 0.5 dCTP + TTP + 0.5 dGTP + 4 ATP + H2O → DNA replication + 4 ADP + 4 Phosphate + PPi | cytosol | - | - | -
rna_rxn: RNA transcription | 0.5 CTP + 0.5 UTP + 2 ATP + 0.5 GTP + H2O → RNA transcription + 2 ADP + 2 Phosphate + PPi | cytosol | - | - | -
rxn38868_c: Deoxycytidine kinase | ATP + Deoxycytidine → H+ + dCMP + dGDP | cytosol | 2.7.1.74 | - | -
rxn08131_c: 4-amino-2-methyl-5-phosphomethylpyrimidine synthetase | H2O + NAD + AIR → NADH + 2 Formate + 3 H+ + 4-Amino-5-phosphomethyl-2-methylpyrimidine | cytosol | - | - | -
rxn08547_c: glycerol-3-phosphate acyltransferase (C14:0) | Glycerol-3-phosphate + Myristoyl-ACP → 1-tetradecanoyl-sn-glycerol 3-phosphate + ACP | cytosol | 2.3.1.15 | - | -
rxn08084_c: 1-tetradecanoyl-sn-glycerol 3-phosphate O-acyltransferase (n-C14:0) | 1-tetradecanoyl-sn-glycerol 3-phosphate + H+ + Myristoyl-ACP → 1,2-ditetradecanoyl-sn-glycerol 3-phosphate + ACP | cytosol | 2.3.1.51 | - | -
rxn09063_c: Phosphatidate phosphatase (n-C14:0) | H2O + 1,2-ditetradecanoyl-sn-glycerol 3-phosphate → 1,2-Diacyl-sn-glycerol ditetradecanoyl + Phosphate + H+ | cytosol | 3.1.3.4 | - | -
rxn10281_c: myristoyl-UDP-glucosyltransferase (monoglucosyl) | UDP-glucose + 1,2-Diacyl-sn-glycerol ditetradecanoyl → UDP + Monoglucosyl-1,2 dimyristoylglycerol | cytosol | - | - | -
lipid_rxn: Lipid composition | 0.005 Phosphatidylglycerophosphate dihexadecanoyl + 0.005 Diglucosyl-1,2 dipalmitoylglycerol + 0.005 Diglucosyl-1,2 dimyristoylglycerol + 0.005 Monoglucosyl-1,2 dipalmitoylglycerol + 0.005 Monoglucosyl-1,2 dimyristoylglycerol + 0.005 Phosphatidylglycerophosphate ditetradecanoyl + 0.005 Phosphatidylglycerol dioctadecanoyl → Lipid | cytosol | - | - | -
rxn10272_c: myristoyl-UDP-glucosyltransferase (diglucosyl) | UDP-glucose + Monoglucosyl-1,2 dimyristoylglycerol → UDP + Diglucosyl-1,2 dimyristoylglycerol | cytosol | - | - | -
rxn08307_c: CDP-diacylglycerol synthetase (n-C14:0) | CTP + 1,2-ditetradecanoyl-sn-glycerol 3-phosphate → PPi + H+ + CDP-1,2-ditetradecanoylglycerol | cytosol | 2.7.7.41 | - | -
rxn09109_c: Phosphatidylglycerol synthase (n-C14:0) | CDP-1,2-ditetradecanoylglycerol + Glycerol-3-phosphate → Phosphatidylglycerophosphate ditetradecanoyl + CMP | cytosol | 2.7.8.5 | - | -
rxn05229_c: NCAIR synthetase and NCAIR mutase | ATP + H2CO3 + AIR → ADP + Phosphate + H+ + 5'-Phosphoribosyl-4-carboxy-5-aminoimidazole | cytosol | - | - | -
rxn11258_c: para-aminobenzoate synthetase component II | L-Glutamine + Chorismate → Pyruvate + L-Glutamate + H+ + ABEE | cytosol | - | - | -
cofactor_rxn: Cofactor Pool | 0.005 BIOT + 0.005 PAN + 0.005 Pyridoxol + 0.005 Folate + 0.005 Nicotinamide + 0.005 ABEE + 0.005 Riboflavin + 0.005 Thiamin + 0.005 Co2+ + 0.005 Mn2+ + 0.005 Mg + 0.005 Na+ + 0.005 Ca2+ + 0.005 Fe2+ + 0.005 K+ + 0.005 Cl- + 0.005 Acetyl-CoA + 0.0005 CoA + 0.0005 FAD + 0.005 NAD + 0.005 NADH + 0.005 NADP + 0.005 NADPH + 0.005 ATP + 0.005 ADP + 0.5 Phosphate + 0.005 PPi + 0.005 GTP + 0.005 GDP → Cofactor Pool | cytosol | - | - | -
rxn10202_c: Glycerol-3-Phosphate: Acyl-Coa Acyltransferase (16:0) | H+ + Glycerol-3-phosphate + Palmitoyl-CoA → CoA + 1-hexadecanoyl-sn-glycerol 3-phosphate | cytosol | 2.3.1.15 | - | -
rxn10211_c: palmitoyl-1-acylglycerol-3-phosphate O-acyltransferase | 1-hexadecanoyl-sn-glycerol 3-phosphate + Palmitoyl-CoA → 1,2-dihexadecanoyl-sn-glycerol 3-phosphate + CoA | cytosol | 2.3.1.51 | - | -
rxn08309_c: CDP-diacylglycerol synthetase (n-C16:0) | CTP + 1,2-dihexadecanoyl-sn-glycerol 3-phosphate → PPi + H+ + CDP-1,2-dihexadecanoylglycerol | cytosol | 2.7.7.41 | - | -
rxn09111_c: Phosphatidylglycerol synthase (n-C16:0) | CDP-1,2-dihexadecanoylglycerol + Glycerol-3-phosphate → CMP + Phosphatidylglycerophosphate dihexadecanoyl | cytosol | 2.7.8.5 | - | -
rxn09065_c: Phosphatidate phosphatase (n-C16:0) | H2O + 1,2-dihexadecanoyl-sn-glycerol 3-phosphate → Phosphate + H+ + 1,2-Diacyl-sn-glycerol dihexadecanoyl | cytosol | 3.1.3.4 | - | -
rxn10280_c: palmitoyl-UDP-glucosyltransferase (monoglucosyl) | 1,2-Diacyl-sn-glycerol dihexadecanoyl + UDP-glucose → UDP + Monoglucosyl-1,2 dipalmitoylglycerol | cytosol | - | - | -
rxn10271_c: palmitoyl-UDP-glucosyltransferase (diglucosyl) | UDP-glucose + Monoglucosyl-1,2 dipalmitoylglycerol → UDP + Diglucosyl-1,2 dipalmitoylglycerol | cytosol | - | - | -
rxn10954_c: Fatty Acid Biosynthesis (N-C18:0) | 16 NADPH + 15 H+ + Acetoacetyl-ACP + 7 Malonyl-acyl-carrierprotein- → 8 H2O + 16 NADP + 7 CO2 + 7 ACP + Octadecanoyl-ACP | cytosol | - | - | -
rxn08088_c: 1-octadecanoyl-sn-glycerol 3-phosphate O-acyltransferase (n-C18:0) | 1-octadecanoyl-sn-glycerol 3-phosphate + Octadecanoyl-ACP + 2 H+ → 1,2-dioctadecanoyl-sn-glycerol 3-phosphate + ACP | cytosol | 2.3.1.51 | - | -
rxn08311_c: CDP-diacylglycerol synthetase (n-C18:0) | 1,2-dioctadecanoyl-sn-glycerol 3-phosphate + CTP → CDP-1,2-dioctadecanoylglycerol + PPi + H+ | cytosol | 2.7.7.41 | - | -
rxn09113_c: Phosphatidylglycerol synthase (n-C18:0) | Glycerol-3-phosphate + CDP-1,2-dioctadecanoylglycerol → CMP + Phosphatidylglycerophosphate dioctadecanoyl | cytosol | 2.7.8.5 | - | -
rxn09106_c: phosphatidylglycerol phosphate phosphatase (n-C18:0) | Phosphatidylglycerophosphate dioctadecanoyl + H2O → Phosphatidylglycerol dioctadecanoyl + Phosphate + H+ | cytosol | 3.1.3.27 | - | -
rxn08551_c: glycerol-3-phosphate acyltransferase (C18:0) | H+ + Glycerol-3-phosphate + Octadecanoyl-ACP → ACP + 1-octadecanoyl-sn-glycerol 3-phosphate | cytosol | 2.3.1.15 | - | -
rxn34708_c: biotin carboxylase | H2CO3 + Holo-[carboxylase] + ATP ⇌ Carboxybiotin-carboxyl-carrier protein + ADP + Phosphate + H+ | cytosol | 6.3.4.14 | ful:C4N20_09255 | -
rxn34705_c: Acetyl-Coa Carboxylase (Biotin-Dependent) | Acetyl-CoA + Carboxybiotin-carboxyl-carrier protein ⇌ Malonyl-CoA + Holo-[carboxylase] | cytosol | 6.4.1.2 | ful:C4N20_02750 or fva:FV113G1_07100 | -

Genes: fva:FV113G1_28320, ful:C4N20_01135, ful:C4N20_08405, ful:C4N20_01140, ful:C4N20_08395, ful:C4N20_08400, fva:FV113G1_25130, bfz:BAU07_15440, aba:Acid345_4728, ful:C4N20_09360, caby:Cabys_1533, hcv:FTV88_1153, slg:SLGD_00336, fva:FV113G1_09230, cdy:F3K33_13220, fva:FV113G1_10960, dpg:DESPIGER_1696, ful:C4N20_11600, ful:C4N20_11605, salq:SYNTR_0268, ful:C4N20_09255, fva:FV113G1_27570, fva:FV113G1_27590, fva:FV113G1_27600, fva:FV113G1_27580, fva:FV113G1_19790, kdi:Krodi_1532, dsa:Desal_2867, alm:AO498_13515, lagg:B0E33_10030, ful:C4N20_07140, ful:C4N20_15515, fva:FV113G1_05040, rxy:Rxyl_1354, fva:FV113G1_24160, ful:C4N20_15065, fva:FV113G1_14510, fva:FV113G1_33350, ppe:PEPE_0453, jeh:EJN90_06415, kos:KORDIASMS9_02672, fnu:FN0164, kst:KSMBR1_1896, des:DSOUD_1479, rbe:RBE_0973, nap:C3L23_00405, tpd:Teth39_1377, mpy:Mpsy_1340, twi:Thewi_2388, hax:BALOs_2501, mbu:Mbur_1899, pcm:AY601_2202, wsu:WS0414, gpi:GPICK_07395, gtl:EP073_00665, bfg:BF638R_2594, rub:GBA63_11955, jda:BW727_100661, fva:FV113G1_20550, vcy:IX92_06020, llm:llmg_2331, mbas:ALGA_0544, rva:Rvan_3095, ksc:CD178_02739, keu:S101446_02025, sta:STHERM_c19760, pbor:BSF38_00473, psu:Psesu_2996, bfs:BF9343_2695, fva:FV113G1_10720, fva:FV113G1_25120, fva:FV113G1_05130, fva:FV113G1_14180, dat:HRM2_10850, cno:NT01CX_1661, aoz:HUE56_19560, rpe:RPE_1761, min:Minf_1880, cck:Ccar_10415, chel:AL346_24295, pmob:HG718_01310, ful:C4N20_09780, ful:C4N20_10035, fva:FV113G1_27300, now:GBF35_11770, fva:FV113G1_32880, hhy:Halhy_4875, rhk:Kim5_PC00514, ful:C4N20_03255, this:HZT40_01845, fbl:Fbal_0446, psf:PSE_3210, ful:C4N20_16300, fva:FV113G1_17810, dwd:DSCW_39420, rpx:Rpdx1_0128, csh:Closa_3647, fva:FV113G1_31180, fva:FV113G1_07080, fva:FV113G1_01810, dat:HRM2_16600, fva:FV113G1_01850, ful:C4N20_02750, fva:FV113G1_07100, sls:SLINC_6971, noh:G5V57_16060, fnu:FN1745, fva:FV113G1_03150